One subsystem of Path2Models BMID000000141632, a genome-scale metabolic model of Vibrio fischeri (strain ATCC 700601 / ES114): 24 reactions and 40 genes.
The model assigns no subsystems; reactions are grouped by the KEGG pathway of their KEGG reaction, so a group may be only a fragment of its pathway. Arrows are two-way because the pipeline did not curate directions.

1. pyruvate:pyruvate acetaldehydetransferase (decarboxylating), EC 2.2.1.6, 4.1.3.18
   H(+) + 2 pyruvate <-> CO(2) + 2-acetyllactate  (intracellular)
   Genes: VF_RS00910 or ilvN or VF_RS11755 or ilvG or ilvM or MetaCyc_GIWP_185_MONOMER or MetaCyc_GIWP_2387_MONOMER or MetaCyc_GIWP_2388_MONOMER or MetaCyc_GIWP_2720_MONOMER or MetaCyc_GIWP_2721_MONOMER

2. 2,3-Dihydroxy-3-methylbutanoate:NADP+ oxidoreductase (isomerizing), EC 1.1.1.86
   H(+) + 2-acetyllactate + NADPH <-> NADP(+) + 2,3-dihydroxy-3-methylbutanoate  (intracellular)
   Genes: ilvC or MetaCyc_GIWP_2676_MONOMER

3. 2,3-Dihydroxy-3-methylbutanoate hydro-lyase, EC 4.2.1.9
   2,3-dihydroxy-3-methylbutanoate <-> H2O + 3-methyl-2-oxobutanoate  (intracellular)
   Genes: ilvD or MetaCyc_GIWP_2723_MONOMER

4. L-Valine:2-oxoglutarate aminotransferase, EC 2.6.1.42, 2.6.1.6
   3-methyl-2-oxobutanoate + L-glutamate <-> L-valine zwitterion + 2-oxoglutarate  (intracellular)
   Genes: VF_RS13405 or VF_RS00075 or VF_RS08695 or MetaCyc_GIWP_2722_MONOMER

5. 5,10-Methylenetetrahydrofolate:3-methyl-2-oxobutanoate hydroxymethyltransferase, EC 2.1.2.11
   (6R)-5,10-methylenetetrahydrofolate + H2O + 3-methyl-2-oxobutanoate <-> (6S)-5,6,7,8-tetrahydrofolate + 2-dehydropantoate  (intracellular)
   Genes: panB or panB or MetaCyc_GIWP_3379_MONOMER or MetaCyc_GIWP_2295_MONOMER

6. (R)-Pantoate:NADP+ 2-oxidoreductase, EC 1.1.1.169
   H(+) + NADPH + 2-dehydropantoate <-> NADP(+) + (R)-pantoate  (intracellular)
   Genes: panE or MetaCyc_GIWP_754_MONOMER or MetaCyc_GIWP_2676_MONOMER

7. 5,6-Dihydrouracil:NADP+ oxidoreductase, EC 1.3.1.1, 1.3.1.2
   H(+) + uracil + NADPH <-> NADP(+) + 5,6-dihydrouracil  (intracellular)

8. 5,6-Dihydrouracil amidohydrolase, EC 3.5.2.2
   H2O + 5,6-dihydrouracil <-> H(+) + N-carbamoyl-beta-alaninate  (intracellular)

9. N-Carbamoyl-beta-alanine amidohydrolase, EC 3.5.1.6
   2 H(+) + H2O + N-carbamoyl-beta-alaninate <-> CO(2) + beta-alanine zwitterion + NH4(+)  (intracellular)
   Genes: VF_RS01890 or MetaCyc_GIWP_385_MONOMER

10. (R)-Pantoate:beta-alanine ligase (AMP-forming), EC 6.3.2.1
   H(+) + diphosphate(3-) + AMP + (R)-pantothenate <-> beta-alanine zwitterion + ATP + (R)-pantoate  (intracellular)
   Genes: panC or MetaCyc_GIWP_2296_MONOMER

11. L-aspartate 1-carboxy-lyase (beta-alanine-forming), EC 4.1.1.11, 4.1.1.15
   H(+) + L-aspartate(1-) <-> CO(2) + beta-alanine zwitterion  (intracellular)
   Genes: panP or gad

12. Pantothenate amidohydrolase, EC 3.5.1.22
   H2O + (R)-pantothenate <-> beta-alanine zwitterion + (R)-pantoate  (intracellular)
   Genes: panC

13. N-[(R)-4'-Phosphopantothenoyl]-L-cysteine carboxy-lyase, EC 4.1.1.36
   H(+) + N-[(R)-4-phosphonatopantothenoyl]-L-cysteinate <-> CO(2) + D-pantetheine 4'-phosphate  (intracellular)
   Genes: coaBC or MetaCyc_GIWP_126_MONOMER

14. ATP:pantothenate 4'-phosphotransferase, EC 2.7.1.33, 2.7.1.34
   H(+) + D-pantetheine 4'-phosphate + ADP <-> pantetheine + ATP  (intracellular)
   Genes: coaA

15. ATP:pantetheine-4'-phosphate adenylyltransferase, EC 2.7.7.3
   H(+) + ATP + D-pantetheine 4'-phosphate <-> diphosphate(3-) + 3'-dephospho-CoA(2-)  (intracellular)
   Genes: coaD or MetaCyc_GIWP_133_MONOMER

16. ATP:dephospho-CoA 3'-phosphotransferase, EC 2.7.1.24
   H(+) + CoA + ADP <-> ATP + 3'-dephospho-CoA(2-)  (intracellular)
   Genes: coaE or MetaCyc_GIWP_2314_MONOMER

17. Dephospho-CoA nucleotidohydrolase, EC 3.6.1.9
   H2O + 3'-dephospho-CoA(2-) <-> 2 H(+) + AMP + D-pantetheine 4'-phosphate  (intracellular)
   Genes: coaD

18. [Acyl-carrier-protein] 4'-pantetheine-phosphohydrolase, EC 3.1.4.14
   H2O + holo-[acyl-carrier protein] <-> apo-[acyl-carrier protein] + D-pantetheine 4'-phosphate  (intracellular)

19. CoA:apo-[acyl-carrier-protein] pantetheinephosphotransferase, EC 2.7.8.-, 2.7.8.7
   CoA + apo-[acyl-carrier protein] <-> adenosine 3',5'-bisphosphate + holo-[acyl-carrier protein]  (intracellular)
   Genes: acpS or MetaCyc_GIWP_2194_MONOMER

20. (R)-4'-Phosphopantothenate:L-cysteine ligase, EC 6.3.2.5
   H(+) + diphosphate(3-) + AMP + N-[(R)-4-phosphonatopantothenoyl]-L-cysteinate <-> ATP + (R)-4'-phosphopantothenate + L-cysteine zwitterion  (intracellular)
   Genes: coaBC

21. (R)-4'-Phosphopantothenate:L-cysteine ligase, EC 6.3.2.5
   (R)-4'-phosphopantothenate + L-cysteine zwitterion + CTP(3-) <-> H(+) + diphosphate(3-) + CMP + N-[(R)-4-phosphonatopantothenoyl]-L-cysteinate  (intracellular)
   Genes: coaBC or MetaCyc_GIWP_126_MONOMER

22. ATP:pantothenate 4'-phosphotransferase, EC 2.7.1.33
   H(+) + N-[(R)-4-phosphonatopantothenoyl]-L-cysteinate + ADP <-> ATP + N-[(R)-pantothenoyl]-L-cysteinate  (intracellular)
   Genes: coaA

23. ATP:pantothenate 4'-phosphotransferase, EC 2.7.1.33
   H(+) + (R)-4'-phosphopantothenate + ADP <-> ATP + (R)-pantothenate  (intracellular)
   Genes: coaA or MetaCyc_GIWP_2552_MONOMER

24. 5,6-Dihydrouracil:NAD+ oxidoreductase, EC 1.3.1.1
   H(+) + NADH(2-) + uracil <-> 5,6-dihydrouracil + NAD(+)  (intracellular)
   Genes: MetaCyc_GIWP_1769_MONOMER

Subsystem: Pantothenate and CoA biosynthesis